Nucleotide Metabolism in Saccharomyces cerevisiae S288C
Subsystem of Published model iND750, a genome-scale metabolic model of Saccharomyces cerevisiae S288C. It holds 1 reaction and 2 genes.
The model file names no subsystems; reactions are grouped by the subsystem or pathway that their identifiers have in BiGG, VMH, KEGG or MetaCyc, so a group may be only a fragment of its pathway.

- ATP + Ammonium + UTP → ADP + CTP + 2 H+ + Phosphate in the cytosol. CTP synthase (NH3) (EC 6.3.4.2), encoded by URA7 [YBL039C] or URA8 [YJR103W].

Genes: URA7, URA8